One subsystem of Gut microbiome atlas model msp_0072, a genome-scale metabolic model of Roseburia inulinivorans (metagenomic species pangenome msp_0072): 21 reactions.
The model file names no subsystems; reactions are grouped by the subsystem or pathway that their identifiers have in BiGG, VMH, KEGG or MetaCyc, so a group may be only a fragment of its pathway.

reaction | equation | compartment | EC | gene rule | PMID
UDPglucose 4-epimerase | UDP-glucose <=> UDP-galactose | cytosol | 5.1.3.2 | - | -
UDP-D-galactopyranose furanomutase | UDP-galactose <=> UDP-D-galacto-1,4-furanose | cytosol | 5.4.99.9 | - | -
UDPglucose:alpha-D-galactose-1-phosphate uridylyltransferase | UDP-glucose + D-Galactose 1-phosphate <=> UDP-galactose + Glucose-1-phosphate | cytosol | 2.7.7.12 | - | -
Galactosylglycerol galactohydrolase | H2O + Galactosylglycerol => Glycerol + Galactose | cytosol | 3.2.1.22 | - | -
ATP:D-galactose 1-phosphotransferase | ATP + Galactose => ADP + D-Galactose 1-phosphate | cytosol | 2.7.1.6 | - | -
1-alpha-D-Galactosyl-myo-inositol galactohydrolase | H2O + Galactinol => Galactose + L-Inositol | cytosol | 3.2.1.22 | - | -
Epimelibiose galactohydrolase | H2O + Epimelibiose => Galactose + D-Mannose | cytosol | 3.2.1.22 | - | -
Melibiitol galactohydrolase | H2O + Melibiitol => Galactose + Sorbitol | cytosol | 3.2.1.22 | - | -
ATP:D-tagatose-6-phosphate 1-phosphotransferase | ATP + D-Tagatose 6-phosphate => ADP + D-Tagatose 1,6-biphosphate | cytosol | 2.7.1.11, 2.7.1.144, 2.7.1.145, 2.7.1.56 | - | -
ITP:D-Tagatose 6-phosphate 1-phosphotransferase | ITP + D-Tagatose 6-phosphate <=> IDP + D-Tagatose 1,6-biphosphate | cytosol | 2.7.1.11 | - | -
CTP:D-Tagatose 6-phosphate 1-phosphotransferase | CTP + D-Tagatose 6-phosphate => CDP + D-Tagatose 1,6-biphosphate | cytosol | 2.7.1.11 | - | -
UTP:D-Tagatose 6-phosphate 1-phosphotransferase | UTP + D-Tagatose 6-phosphate => UDP + D-Tagatose 1,6-biphosphate | cytosol | 2.7.1.11 | - | -
a-galactosidase (stachyose) | H2O + Stachyose => Galactose + Melitose | cytosol | 3.2.1.22 | - | -
Raffinose galactohydrolase | H2O + Melitose => Sucrose + Galactose | cytosol | 3.2.1.22 | - | -
alpha-D-Glucoside glucohydrolase | H2O + Sucrose => D-Glucose + D-Fructose | cytosol | 3.2.1.20, 3.2.1.26, 3.2.1.48 | - | -
Raffinose fructohydrolase | H2O + Melitose => D-Fructose + Melibiose | cytosol | 3.2.1.26 | - | -
alpha-D-Glucoside glucohydrolase | H2O + Melibiose => D-Glucose + Galactose | cytosol | 3.2.1.20, 3.2.1.22 | - | -
Stachyose fructohydrolase | H2O + Stachyose => D-Fructose + Manninotriose | cytosol | 3.2.1.26 | - | -
rxn03838 | H2O + Manninotriose => Galactose + Melibiose | cytosol | 3.2.1.22 | - | -
Protein-N(pai)-phosphohistidine:sugar N(pai)-phosphotransferase | H+ + Dulcose + Protein N-pros-phosphohistidine => Galactitol 1-phosphate + Protein histidine | cytosol | 2.7.1.69 | - | -
Protein-N(pai)-phosphohistidine:N-Acetyl-D-galactosamine | H+ + N-Acetyl-D-chondrosamine + Protein N-pros-phosphohistidine => N-Acetyl-D-galactosamine 6-phosphate + Protein histidine | cytosol | 2.7.1.69 | - | -

Subsystem: Galactose metabolism